A KEGG organism pathway
Organism: Dehalococcoides mccartyi VS (Prokaryotes > Bacteria > Chloroflexota > Dehalococcoides)
Genes are placed on KEGG's reference pathway by orthology. The organism may not use every step.

Reaction sequence 1 (genes listed for only part of it)
1. L-Aspartate => 4-Phospho-L-aspartate. ATP + L-Aspartate <=> ADP + 4-Phospho-L-aspartate (R00480, EC 2.7.2.4). Catalysed by aspartate kinase: aspK (DhcVS_1515).
2. 4-Phospho-L-aspartate => L-Aspartate 4-semialdehyde. L-Aspartate 4-semialdehyde + Orthophosphate + NADP+ <=> 4-Phospho-L-aspartate + NADPH + H+ (R02291, EC 1.2.1.11). Catalysed by aspartate-semialdehyde dehydrogenase: asd (DhcVS_845).
3. L-Aspartate 4-semialdehyde <=> L-Homoserine. L-Homoserine + NAD+ <=> L-Aspartate 4-semialdehyde + NADH + H+ (R01773, EC 1.1.1.3). Catalysed by homoserine dehydrogenase: metM (DhcVS_989). Alternatively: L-Homoserine + NADP+ <=> L-Aspartate 4-semialdehyde + NADPH + H+ (R01775, EC 1.1.1.3). Catalysed by homoserine dehydrogenase: metM.
4. L-Homoserine => O-Phospho-L-homoserine. Reaction R01771. No gene is listed for this step.
5. O-Phospho-L-homoserine => L-Threonine. O-Phospho-L-homoserine + H2O <=> L-Threonine + Orthophosphate (R01466, EC 4.2.3.1). Catalysed by threonine synthase: thrC (DhcVS_988).

Further reactions
- Glycine <=> L-Serine. 5,10-Methylenetetrahydrofolate + Glycine + H2O <=> Tetrahydrofolate + L-Serine (R00945, EC 2.1.2.1). Catalysed by glycine hydroxymethyltransferase: glyA (DhcVS_378).
- 3-Phospho-D-glycerate <=> 3-Phosphonooxypyruvate. 3-Phospho-D-glycerate + NAD+ <=> 3-Phosphonooxypyruvate + NADH + H+ (R01513, EC 1.1.1.95). Catalysed by D-3-phosphoglycerate dehydrogenase / 2-oxoglutarate reductase: serA (DhcVS_539).
- L-Threonine <=> Glycine. L-Threonine <=> Glycine + Acetaldehyde (R00751, EC 4.1.2.48). Catalysed by threonine aldolase: gly1 (DhcVS_161).
- Glycine <=> L-Allothreonine. L-Allothreonine <=> Glycine + Acetaldehyde (R06171, EC 4.1.2.48). Catalysed by threonine aldolase: gly1.
- L-Serine => L-Tryptophan. L-Serine + Indoleglycerol phosphate <=> L-Tryptophan + D-Glyceraldehyde 3-phosphate + H2O (R02722, EC 4.2.1.20). Catalysed by tryptophan synthase alpha chain: trpA (DhcVS_1258); tryptophan synthase beta chain: trpB (DhcVS_1257); tryptophan synthase beta chain: DhcVS_905.
- 2-Phospho-D-glycerate <=> 3-Phospho-D-glycerate (R01518, EC 5.4.2.12). Catalysed by 2,3-bisphosphoglycerate-independent phosphoglycerate mutase: DhcVS_1517, DhcVS_650.

Compounds on the reference map, across all species
CO2; Ammonia; Pyruvate; Glycine; Glyoxylate; L-Aspartate; L-Serine; L-Tryptophan; L-Cysteine; Tetrahydrofolate; 2-Oxobutanoate; Choline; 5,10-Methylenetetrahydrofolate; Hydroxypyruvate; L-Threonine; 3-Phospho-D-glycerate; Sarcosine; D-Glycerate; L-Homoserine; Creatine; 5-Aminolevulinate; L-Aspartate 4-semialdehyde; Methylglyoxal; Trimethylamine; Betaine aldehyde; Guanidinoacetate; 2-Phospho-D-glycerate; Betaine; D-Serine; 1,3-Diaminopropane; O-Phospho-L-serine; N,N-Dimethylglycine; O-Phospho-L-homoserine; [Protein]-S8-aminomethyldihydrolipoyllysine; Aminoacetone; Lipoylprotein; L-Cystathionine; Phosphatidylserine; Dihydrolipoylprotein; 4-Phospho-L-aspartate; (R)-1-Aminopropan-2-ol; 3-Phosphonooxypyruvate; L-2,4-Diaminobutanoate; L-2-Amino-3-oxobutanoic acid; L-Allothreonine; Ectoine; N(gamma)-Acetyldiaminobutyrate; 5-Hydroxyectoine; N(alpha)-Acetyl-L-2,4-diaminobutyrate; (2S,3S)-2-Acetamido-3-hydroxy-4-aminobutyrate; 4-Amino-L-allothreonine

Name of this pathway: Glycine, serine and threonine metabolism - Dehalococcoides mccartyi VS
KEGG pathway dev00260
Class: Metabolism > Amino acid metabolism

Serine is derived from 3-phospho-D-glycerate, an intermediate of glycolysis, and glycine is derived from serine. Threonine is an essential amino acid, which animals cannot synthesize. In bacteria and plants, threonine is derived from aspartate.

Related pathways
- Glycolysis / Gluconeogenesis; Citrate cycle (TCA cycle); Purine metabolism; Alanine, aspartate and glutamate metabolism; Cysteine and methionine metabolism; Valine, leucine and isoleucine biosynthesis; Lysine biosynthesis; Arginine and proline metabolism; D-Amino acid metabolism; Glycerophospholipid metabolism; Pyruvate metabolism; Glyoxylate and dicarboxylate metabolism; Propanoate metabolism; Methane metabolism; Porphyrin metabolism; Sulfur metabolism
